Terpenoid backbone biosynthesis in Levilactobacillus brevis
Subsystem of Lactobacillus brevis strain EF (Tjmoutinho/Lactobacillus), a genome-scale metabolic model of Levilactobacillus brevis. It holds 9 reactions and 9 genes.
The model file names no subsystems; reactions are grouped by the subsystem or pathway that their identifiers have in BiGG, VMH, KEGG or MetaCyc, so a group may be only a fragment of its pathway.

- ATP + Mevalonic acid <-> ADP + H+ + 5-phosphomevalonate in the cytosol. ATP:(R)-mevalonate 5-phosphotransferase (EC 2.7.1.36), encoded by 1580__SBML_DOTpSBML_DOT__peg_._1778 or 1580__SBML_DOTpSBML_DOT__peg_._297.
- ATP + H+ + 5-phosphomevalonate <-> ADP + 5-diphosphomevalonate in the cytosol. ATP:(R)-5-phosphomevalonate phosphotransferase (EC 2.7.4.2), encoded by 1580__SBML_DOTpSBML_DOT__peg_._1780.
- ATP + 5-diphosphomevalonate -> ADP + Phosphate + CO2 + Isopentenyldiphosphate in the cytosol. ATP:(R)-5-diphosphomevalonate carboxy-lyase (adding ATP; isopentenyl-diphosphate-forming) (EC 4.1.1.33), encoded by 1580__SBML_DOTpSBML_DOT__peg_._1779.
- Isopentenyldiphosphate + Farnesyldiphosphate -> PPi + H+ + Geranylgeranyl diphosphate in the cytosol. trans,trans-Farnesyl-diphosphate:isopentenyl-diphosphate farnesyltranstransferase (EC 2.5.1.29), encoded by 1580__SBML_DOTpSBML_DOT__peg_._939.
- Isopentenyldiphosphate <-> DMAPP in the cytosol. Isopentenyl-diphosphate delta3-delta2-isomerase (EC 5.3.3.2), encoded by 1580__SBML_DOTpSBML_DOT__peg_._1781.
- Isopentenyldiphosphate + DMAPP -> PPi + H+ + Geranyldiphosphate in the cytosol. Dimethylallyl-diphosphate:isopentenyl-diphosphate (EC 2.5.1.1), encoded by 1580__SBML_DOTpSBML_DOT__peg_._1900.
- Isopentenyldiphosphate + Geranyldiphosphate -> PPi + H+ + Farnesyldiphosphate in the cytosol. Geranyl-diphosphate:isopentenyl-diphosphate geranyltrans-transferase (EC 2.5.1.10), encoded by 1580__SBML_DOTpSBML_DOT__peg_._1900 or 1580__SBML_DOTpSBML_DOT__peg_._1900.
- 8 Isopentenyldiphosphate + Farnesyldiphosphate <-> 8 PPi + 8 H+ + Bactoprenyl diphosphate in the cytosol. Undecaprenyl diphosphate synthase (EC 2.5.1.31), encoded by 1580__SBML_DOTpSBML_DOT__peg_._1590.
- 2 NAD + CoA + Mevalonic acid <-> 2 NADH + 2 H+ + HMG-CoA in the cytosol. (R)-Mevalonate:NAD+ oxidoreductase (CoA-acetylating) (EC 1.1.1.88), encoded by 1580__SBML_DOTpSBML_DOT__peg_._2541.